Glyoxylate Metabolism in an organism or community that the file does not name
Subsystem of iEco1335_W3110 (laurashub/BMI206IndividualProject), a genome-scale metabolic model of an organism or community that the file does not name. It holds 4 reactions and 4 genes.

1. glyoxalate carboligase (r_GLXCL), EC 4.1.1.47
   2 Glyoxylate + H+ → 2-Hydroxy-3-oxopropanoate + CO2  (cytosol)
   Genes: ECK0500

2. glycerate kinase (r_GLYCK), EC 2.7.1.31
   ATP + (R)-Glycerate → 3-Phospho-D-glycerate + ADP + H+  (cytosol)
   Genes: ECK0507

3. Glycolate dehydrogenase (NAD) (r_GLYCLTDX)
   Glyoxylate + H+ + NADH → Glycolate + NAD+  (cytosol)
   Genes: (ECK3540) or (ECK1019)

4. Glycolate dehydrogenase (NADP) (r_GLYCLTDY), EC 1.1.1.26
   Glyoxylate + H+ + NADPH → Glycolate + NADP+  (cytosol)
   Genes: (ECK1019) or (ECK3540)

Genes: ECK0500, ECK0507, ECK3540, ECK1019